Reactions with no subsystem in Pediococcus pentosaceus ATCC 25745
Subsystem of 278197.12 (emmamglass/ProbioticsAndWomensHealth), a genome-scale metabolic model of Pediococcus pentosaceus ATCC 25745. It holds 98 reactions and 93 genes.
The model names genes by KEGG entries, such as bcz:BCE33L3128. These are probably homologs, not this organism's own genes.

1. NADH:(quinone-acceptor) oxidoreductase (rxn06429_c), EC 1.6.5.2
   Vitamin K + NADH + H+ ⇌ Reduced Vitamin K + NAD  (cytosol)
   Genes: bcz:BCE33L3128 or fbe:FF125_02600 or ppe:PEPE_1768 or ppe:PEPE_1047 or nib:GU926_17785

2. R08125 (rxn15724_c), EC 3.5.-.-
   Fructoselysine 6-phosphate + H2O ⇌ D-Lysine + beta-D-Glucose 6-phosphate  (cytosol)
   Genes: lzh:D1B17_11000 or apak:AP3564_15370

3. 6-Phospho-Beta-D-Glucosyl-(1->4)-D-Glucose 6-Phosphoglucohydrolase (rxn15078_c), EC 3.2.1.86
   cellobiose 6-phoshate + H2O ⇌ beta-D-Glucose + beta-D-Glucose 6-phosphate  (cytosol)
   Genes: ppe:PEPE_1776 or sof:NCTC11214_02786 or ppe:PEPE_1602 or ppe:PEPE_0581 or ppe:PEPE_0283 or ppe:PEPE_0106

4. dTDPglucose 4-epimerase (rxn32605_c), EC 5.1.3.2
   dTDPglucose ⇌ dTDP-galactose  (cytosol)
   Genes: ppe:PEPE_0207 or ppe:PEPE_1475 or mtu:Rv0806c

5. Udp-Glucose:1,2-Diacyl-3-O-(Alpha-D-Glucopyranosyl)-Sn-Glycerol (1->2) Glucosyltransferase (rxn06869_c), EC 2.4.1.208
   1,2-Diacyl-3-O-(alpha-D-glucopyranosyl)-sn-glycerol + UDP-glucose ⇌ Glcalpha1->2Glcalpha1->3acyl2Gro + UDP  (cytosol)
   Genes: ecas:ECBG_00753 or tle:Tlet_0010

6. N-Acetylmuramoyl-Ala amidohydrolase (rxn02875_c), EC 3.5.1.28
   N-Acetylmuramoyl-Ala + H2O ⇌ N-Acetyl-D-muramoate + L-Alanine  (cytosol)
   Genes: aft:BBF96_05200 or ssah:HSISS4_00855 or ppe:PEPE_0453 or stn:STND_1949 or sang:SAIN_1206 or ppen:T256_02695 or dpm:FNV33_04275 or ppe:PEPE_1117 or roc:HF520_02550

7. Protein biosynthesis (protein_rxn)
   0.5 L-Leucine + 0.05 L-Tryptophan + 0.5 L-Valine + 0.5 L-Alanine + 0.25 L-Arginine + 0.5 L-Asparagine + 0.5 L-Aspartate + 0.05 L-Cysteine + 0.25 L-Glutamine + 0.5 L-Glutamate + 0.5 Glycine + 0.05 L-Histidine + 0.5 L-Isoleucine + 0.5 L-Lysine + 0.25 L-Methionine + 0.5 L-Phenylalanine + 0.25 L-Proline + 0.5 L-Serine + 0.5 L-Threonine + 0.25 L-Tyrosine + H2O + 20 ATP → Protein biosynthesis + 20 ADP + 20 Phosphate  (cytosol)

8. Biomass Reaction (biomass_GmPos)
   0.4 Protein biosynthesis + 0.15 RNA transcription + 0.05 DNA replication + 0.05 Lipid + 0.2 Cell Wall polymer + 0.2 Cofactor Pool + 20 H2O + 20 ATP → Biomass + 20 ADP + 20 Phosphate  (cytosol)

9. Os03g0599800 protein (rxn21936_c), EC 5.4.99.30
   UDP-L-arabinofuranose ⇌ UDP-L-arabinose  (cytosol)
   Genes: ppe:PEPE_0574

10. 2-dehydro-L-idonate:NADP+ 5-oxidoreductase (rxn15833_c), EC 1.1.1.274
   2-Dehydro-D-galactonate + NADP ⇌ 2,5-diketo-D-gluconate + NADPH + H+  (cytosol)
   Genes: amyc:CU254_05605 or amyc:CU254_13315 or ppe:PEPE_0075 or sace:GIY23_21310

11. ATP:adenylylsulfate 3'-phosphotransferase (rxn03372_c), EC 2.7.1.25
   Adenylylselenate + ATP ⇌ 3'-Phosphoadenylylselenate + ADP + H+  (cytosol)
   Genes: rpe:RPE_1761 or aace:A0U92_07850 or gur:Gura_3828 or tmo:TMO_0687 or aar:Acear_2132

12. 3'(2'),5'-BISPHOSPHATE-NUCLEOTIDASE-RXN (rxn32810_c), EC 3.1.3.7
   Adenosine 3-5-bisphosphate + H2O → Phosphate + AMP  (cytosol)
   Genes: ppe:PEPE_1265 or dal:Dalk_2742 or kst:KSMBR1_2007 or aae:aq_1630

13. Monocarboxylic acid amide amidohydrolase (rxn06522_c), EC 3.5.1.4
   Monocarboxylic acid amide + H2O ⇌ Carboxylic acid + NH3  (cytosol)
   Genes: lagg:B0E33_10030

14. ATP:N-acetyl-D-glucosamine 1-phosphotransferase (rxn15882_c), EC 2.7.1.162
   ATP + N-Acetyl-beta-D-glucosamine ⇌ 2-acetamido-2-deoxy-1-O-phosphonato-alpha-D-glucopyranose + ADP + H+  (cytosol)
   Genes: mro:MROS_1678

15. rxn03282 (rxn03282_c), EC 1.1.1.1
   5beta-Cholestane-3alpha,7alpha,26-triol + NAD ⇌ 3alpha,7alpha-Dihydroxy-5beta-cholestan-26-al + NADH + H+  (cytosol)
   Genes: thl:TEH_10190 or lros:LROSL1_0248 or reh:H16_B1699 or lcb:LCABL_24040

16. 4-(phosphonooxy)threonine:NAD oxidoreductase (rxn11663_c), EC 1.1.1.262
   NAD + 4-(Phosphonooxy)-threonine → NADH + CO2 + 3-Amino-2-oxopropyl phosphate  (cytosol)
   Genes: rhj:HZY79_12550

17. Pled (rxn26310_c), EC 2.7.7.65
   2 GTP ⇌ 2 PPi + 2 H+ + cdiGMP  (cytosol)
   Genes: cbol:CGC65_22630 or mzi:HWN40_09105 or wsu:WS0344 or cps:CPS_3631

18. Phosphodiesterase (Misleading) (rxn26073_c), EC 3.1.4.52
   H2O + cdiGMP ⇌ H+ + 5'-Phosphoguanylyl(3'->5')guanosine  (cytosol)
   Genes: cem:LH23_10755 or setc:CFSAN001921_24510 or vvm:VVMO6_03635

19. Cyanoglycoside glucohydrolase (rxn32425_c), EC 3.2.1.21
   Cyanoglycoside + H2O ⇌ Cyanohydrin + D-Glucose  (cytosol)
   Genes: noa:BKM31_32915

20. B-Galactosidase (rxn29965_c), EC 3.2.1.108, 3.2.1.23
   D-Glucose + Galactose → LACT + H2O  (cytosol)
   Genes: ppe:PEPE_0204 or ppe:PEPE_0205 or lrs:PX52LOC_03356

21. UDP-glucose:ditrans,octacis-undecaprenyl-phosphate glucose phosphotransferase (rxn16485_c), EC 2.7.8.31
   (2Z,6Z,10Z,14Z,18Z,22Z,26Z,30Z,34E,38E)-3,7,11,15,19,23,27,31,35,39,43-undecamethyltetratetraconta-2,6,10,14,18,22,26,30,34,38,42-undecaen-1-yl phosphate + UDP-glucose ⇌ alpha-D-Glucopyranosyl-diphospho-ditrans,octacis-undecaprenol + UMP  (cytosol)
   Genes: bbet:F8237_29140

22. GDP-mannose:D-Glc-beta-(1->4)-Glc-alpha-1-diphospho-ditrans,octacis-undecaprenol 3-alpha-mannosyltransferase (rxn16581_c), EC 2.4.1.252
   D-Glc-beta-(1->4)-Glc-alpha-1-diphospho-ditrans,octacis-undecaprenol + GDP-mannose ⇌ D-Man-alpha-(1->3)-D-Glc-beta-(1->4)-D-Glc-alpha-1-diphospho-ditrans,octacis-undecaprenol + GDP  (cytosol)
   Genes: fes:HER31_17020

23. glutathione-disulfide reductase (rxn34789_c), EC 1.8.1.7
   NADH + H+ + Oxidized glutathione ⇌ NAD + 2 GSH  (cytosol)
   Genes: llm:llmg_2331 or ppe:PEPE_0244 or ppe:PEPE_0153

24. tRNA-guanine:queuine tRNA-ribosyltransferase (rxn06485_c), EC 2.4.2.29
   Base Q + tRNA guanine ⇌ tRNA queuine + Guanine  (cytosol)
   Genes: psf:PSE_3210 or ppe:PEPE_1269

25. Fructokinase (rxn33497_c), EC 2.7.1.1, 2.7.1.4
   ATP + D-Fructose ⇌ ADP + H+ + D-fructose-6-phosphate  (cytosol)
   Genes: ppe:PEPE_0516 or ppe:PEPE_1442

26. Dihydrolipoamide Dehydrogenase (rxn38078_c), EC 1.8.1.4
   Dihydrolipoamide + NAD ⇌ NADH + H+ + Lipoamide  (cytosol)
   Genes: ppe:PEPE_1770

27. PYRUVATEDECARB-RXN (rxn38276_c), EC 1.2.4.1
   Lipoamide + Pyruvate + H+ → S-Acetyldihydrolipoamide + CO2  (cytosol)
   Genes: ppe:PEPE_1772 or ppe:PEPE_1773

28. 3-Methyl-2-Oxobutanoate:Lipoamide Oxidoreductase(Decarboxylating And Acceptor-2-Methylpropanoylating) (rxn30541_c), EC 1.2.4.4
   3-Methyl-2-oxobutanoate + H+ + Lipoamide → S-(2-Methylpropionyl)-dihydrolipoamide + CO2  (cytosol)
   Genes: sta:STHERM_c19760 or vbs:EGM51_15505

29. 2-oxoisovalerate dehydrogenase, putative / 3-methyl-2-oxobutanoate dehydrogenase, putative / branched-chain alpha-keto acid dehydrogenase E1 alpha subunit, putative (rxn31250_c), EC 1.2.4.4
   2-Oxo-3-methylvalerate + H+ + Lipoamide ⇌ S-(2-Methylbutanoyl)-dihydrolipoamide + CO2  (cytosol)
   Genes: sta:STHERM_c19760 or vbs:EGM51_15505

30. Atp:L-Selenomethione S-Adenosyltransferase (rxn03264_c), EC 2.5.1.6
   H2O + ATP + Selenomethionine ⇌ Se-Adenosylselenomethionine + Phosphate + PPi + H+  (cytosol)
   Genes: ppe:PEPE_0641

31. Reduced-Riboflavin:Nad+ Oxidoreductase (rxn08521_c), EC 1.5.1.30, 1.5.1.41
   NADH + 2 H+ + Riboflavin ⇌ Reduced riboflavin + NAD  (cytosol)
   Genes: lpw:LpgJCM5343_16810 or lje:BUE77_07795

32. Fadh2:Nad+ Oxidoreductase (rxn08458_c), EC 1.5.1.37
   NADH + FAD + H+ ⇌ FADH2 + NAD  (cytosol)
   Genes: lpw:LpgJCM5343_16810 or lje:BUE77_07795

33. CTP:tRNA cytidylyltransferase (rxn16221_c), EC 2.7.7.72
   tRNA with a 3' cytidine + CTP ⇌ tRNA with a 3' CC + PPi + H+  (cytosol)
   Genes: cni:Calni_0967 or ppe:PEPE_1072

34. ATP:tRNA adenylyltransferase (rxn16223_c), EC 2.7.7.72
   tRNA with a 3' CC + ATP ⇌ tRNA with a 3' CCA end + PPi + H+  (cytosol)
   Genes: cni:Calni_0967 or ppe:PEPE_1072

35. Melibiose Galactohydrolase (Glc-A) (rxn34775_c)
   H2O + Melibiose ⇌ Galactose + ALPHA-D-GLUCOSE  (cytosol)
   Genes: ppe:PEPE_0517 or ppe:PEPE_0513

36. (S)-2-Acetolactate pyruvate-lyase (carboxylating) (rxn34626_c), EC 2.2.1.6
   Pyruvate + 2-Hydroxyethyl-ThPP ⇌ (2S)-2-hydroxy-2-methyl-3-oxobutanoate + TPP  (cytosol)
   Genes: ppe:PEPE_0405

37. (S)-2-Aceto-2-hydroxybutanoate pyruvate-lyase (carboxylating) (rxn31792_c), EC 2.2.1.6
   2-Oxobutyrate + 2-Hydroxyethyl-ThPP ⇌ 2-Aceto-2-hydroxybutanoate + TPP  (cytosol)
   Genes: ppe:PEPE_0405

38. 2-Acetolactate pyruvate-lyase (carboxylating) (rxn33391_c), EC 2.2.1.6
   Pyruvate + 2-Hydroxyethyl-ThPP ⇌ TPP + ALCTT  (cytosol)
   Genes: ppe:PEPE_0405

39. Lumped Isoleucine Synthesis (rxn33937_c), EC 1.1.1.86, 4.2.1.9
   NADPH + H+ + 2-Aceto-2-hydroxybutanoate ⇌ H2O + NADP + 3MOP  (cytosol)

40. [enzyme]-S-sulfanylcysteine:tRNA-uridine sulfurtransferase(ATP-hydrolysing) (rxn14132_c), EC 2.8.1.4
   tRNA uridine + C15812 + ATP ⇌ tRNA containing s2U + C15811 + PPi + AMP  (cytosol)
   Genes: ppe:PEPE_1172

41. precorrin-6Y C5,15-methyltransferase (decarboxylating) (rxn04051_c), EC 2.1.1.132
   Cobalt-precorrin 6B + 2 S-Adenosyl-L-methionine ⇌ Cobalt-precorrin 8 + CO2 + 2 S-Adenosyl-homocysteine + H+  (cytosol)
   Genes: mif:Metin_0155

42. Glycodeoxycholate amidohydrolase (rxn03094_c), EC 3.5.1.24
   Glycodeoxycholate + H2O ⇌ Deoxycholate + Glycine  (cytosol)
   Genes: ops:A8A54_06885

43. Taurodeoxycholate amidohydrolase (rxn03095_c), EC 3.5.1.24
   Taurodeoxycholate + H2O ⇌ Taurine + Deoxycholate  (cytosol)
   Genes: ops:A8A54_06885

44. 1.3.1.10-RXN (rxn37889_c), EC 1.3.1.104, 1.3.1.39
   Acyl-[acyl-carrier protein] + NADP ⇌ trans-2,3-Dehydroacyl-[acyl-carrier protein] + NADPH + H+  (cytosol)
   Genes: ppen:T256_04225

45. Glucose 6-Phosphate Dehydrogenase (G6P-A) (rxn35355_c), EC 1.1.1.49
   NADP + 6-O-phosphonato-alpha-D-glucopyranose ⇌ NADPH + H+ + 6-phospho-D-glucono-1-5-lactone  (cytosol)
   Genes: ppe:PEPE_1267

46. Acylphosphatase (rxn34191_c), EC 3.6.1.7
   H2O + 1,3-Bisphospho-D-glycerate → Phosphate + H+ + 3-Phosphoglycerate  (cytosol)
   Genes: ppe:PEPE_0717

47. L Glutamate Ferredoxin Oxidoreductase Transaminating (rxn31383_c)
   7 Reducedferredoxin + 10 2-Oxoglutarate + 10 L-Glutamine + 20 H+ ⇌ 7 Oxidizedferredoxin + 20 L-Glutamate  (cytosol)

48. rxn39948_c
   CoA + CO2 + H+ + Reducedferredoxin + Methylcorrinoid ⇌ H2O + Acetyl-CoA + Oxidizedferredoxin + Corrinoid  (cytosol)

49. Acetyl-Coa Carboxylase (Biotin-Dependent) (rxn34705_c), EC 6.4.1.2
   Carboxybiotin-carboxyl-carrier protein + Acetyl-CoA ⇌ Holo-[carboxylase] + Malonyl-CoA  (cytosol)
   Genes: ppe:PEPE_0864 or ppe:PEPE_0863

50. Acetyl-Coa:Malonyl-Coa C-Acetyltransferase (Decarboxylating) (rxn16368_c), EC 2.3.1.194
   Acetyl-CoA + H+ + Malonyl-CoA ⇌ CoA + CO2 + Acetoacetyl-CoA  (cytosol)

51. biotin carboxylase (rxn34708_c), EC 6.3.4.14
   ATP + H2CO3 + Holo-[carboxylase] ⇌ ADP + Phosphate + H+ + Carboxybiotin-carboxyl-carrier protein  (cytosol)
   Genes: ppe:PEPE_0862

52. acetyl-CoA:phosphinothricin N-acetyltransferase (rxn15875_c), EC 2.3.1.183
   L-2-Amino-4-(hydroxymethylphosphinyl)butanoate + Acetyl-CoA ⇌ N-Acetylphinothricin + CoA + H+  (cytosol)
   Genes: mmw:Mmwyl1_0493

53. Cofactor Pool (cofactor_rxn)
   0.005 ABEE + 0.005 Mn2+ + 0.005 Mg + 0.005 Na+ + 0.005 Ca2+ + 0.005 K+ + 0.005 BIOT + 0.005 PAN + 0.005 Pyridoxol + 0.005 Folate + 0.005 Nicotinamide + 0.005 Riboflavin + 0.005 Thiamin + 0.005 Co2+ + 0.005 Fe2+ + 0.005 Cl- + 0.005 Acetyl-CoA + 0.0005 CoA + 0.0005 FAD + 0.005 NAD + 0.005 NADH + 0.005 NADP + 0.005 NADPH + 0.005 ATP + 0.005 ADP + 0.5 Phosphate + 0.005 PPi + 0.005 GTP + 0.005 GDP → Cofactor Pool  (cytosol)

54. 1,2-Dihydroxy-1,2-dihydrophenylacetyl-CoA Hydratase/Isomerase/Ketothiolase complex (rxn12772_c)
   1,2-Dihydroxy-1,2-dihydrophenylacetyl-CoA + 2 H2O + CoA ⇌ H2 + Acetyl-CoA + H+ + (3S)-3-Hydroxyadipyl-CoA  (cytosol)

55. Fatty acid oxidation (octadecanoate) (rxn10106_c)
   8 NADH + PPi + AMP + 9 Acetyl-CoA + 9 H+ + 8 FADH2 → 8 H2O + ATP + 8 NAD + 9 CoA + 8 FAD + ocdca  (cytosol)

56. Lysophospholipase L2 (2-acylglycerophosphotidate, n-C18:0) (rxn08822_c), EC 3.1.1.5
   2-octadecanoyl-sn-glycerol 3-phosphate + H2O ⇌ ocdca + 2 H+ + Glycerol-3-phosphate  (cytosol)

57. Lysophospholipase L2 (2-acylglycerophosphotidate, n-C16:0) (rxn08820_c), EC 3.1.1.5
   H2O + 2-hexadecanoyl-sn-glycerol 3-phosphate ⇌ 2 H+ + Glycerol-3-phosphate + Palmitate  (cytosol)

58. Phosphatidylglycerol synthase (n-C16:0) (rxn09111_c), EC 2.7.8.5
   CDP-1,2-dihexadecanoylglycerol + Glycerol-3-phosphate ⇌ Phosphatidylglycerophosphate dihexadecanoyl + CMP  (cytosol)

59. Lipid composition (lipid_rxn)
   0.005 Phosphatidylglycerophosphate ditetradecanoyl + 0.005 Phosphatidylglycerophosphate dihexadecanoyl + 0.005 Phosphatidylglycerol dioctadecanoyl + 0.005 Diglucosyl-1,2 dipalmitoylglycerol + 0.005 Diglucosyl-1,2 dimyristoylglycerol + 0.005 Monoglucosyl-1,2 dipalmitoylglycerol + 0.005 Monoglucosyl-1,2 dimyristoylglycerol → Lipid  (cytosol)

60. Phosphatidylglycerol synthase (n-C14:0) (rxn09109_c), EC 2.7.8.5
   Glycerol-3-phosphate + CDP-1,2-ditetradecanoylglycerol ⇌ CMP + Phosphatidylglycerophosphate ditetradecanoyl  (cytosol)

61. glycerol-3-phosphate acyltransferase (C14:0) (rxn08547_c), EC 2.3.1.15
   Glycerol-3-phosphate + Myristoyl-ACP ⇌ ACP + 1-tetradecanoyl-sn-glycerol 3-phosphate  (cytosol)

62. 1-tetradecanoyl-sn-glycerol 3-phosphate O-acyltransferase (n-C14:0) (rxn08084_c), EC 2.3.1.51
   1-tetradecanoyl-sn-glycerol 3-phosphate + H+ + Myristoyl-ACP ⇌ 1,2-ditetradecanoyl-sn-glycerol 3-phosphate + ACP  (cytosol)

63. acetate:[acyl-carrier-protein] ligase (AMP-forming) (rxn16317_c), EC 6.2.1.35
   ATP + Acetate + ACP ⇌ PPi + AMP + H+ + Acetyl-ACP  (cytosol)

64. CDP-Diacylglycerol pyrophostatase (n-C14:0) (rxn08200_c), EC 3.6.1.26
   CDP-1,2-ditetradecanoylglycerol + H2O ⇌ 1,2-ditetradecanoyl-sn-glycerol 3-phosphate + CMP + H+  (cytosol)

65. diacylglycerol kinase (n-C14:0) (rxn08295_c), EC 2.7.1.107
   ATP + 1,2-Diacyl-sn-glycerol ditetradecanoyl ⇌ ADP + 1,2-ditetradecanoyl-sn-glycerol 3-phosphate  (cytosol)

66. Phospholipase A1 (phosphatidate, n-C16:0) (periplasm) (rxn09126_c), EC 3.1.1.32
   1,2-dihexadecanoyl-sn-glycerol 3-phosphate + H2O ⇌ 2-hexadecanoyl-sn-glycerol 3-phosphate + H+ + Palmitate  (cytosol)

67. Phospholipase A1 (phosphatidate, n-C18:0) (periplasm) (rxn09128_c), EC 3.1.1.32
   1,2-dioctadecanoyl-sn-glycerol 3-phosphate + H2O ⇌ H+ + ocdca + 2-octadecanoyl-sn-glycerol 3-phosphate  (cytosol)

68. Fatty acid oxidation (n-C16:0) (rxn10104_c)
   7 NADH + PPi + AMP + 8 Acetyl-CoA + 8 H+ + 7 FADH2 → 7 H2O + ATP + 7 NAD + 8 CoA + 7 FAD + Palmitate  (cytosol)

69. Phenylacetyl-CoA oxygenase/reductase (rxn12776_c)
   O2 + Phenylacetyl-CoA + H2 ⇌ 1,2-Dihydroxy-1,2-dihydrophenylacetyl-CoA  (cytosol)

70. rxn41598_c, EC 1.18.6.2
   40 H2O + 40 ATP + N2 + 12 Reduced-ferredoxins ⇌ 40 ADP + 40 Phosphate + 2 NH3 + 26 H+ + 3 H2 + 12 Oxidized-ferredoxins  (cytosol)

71. rxn41785_c, EC 1.17.1.11
   2 Oxidized-ferredoxins + NAD + 2 Formate ⇌ 2 Reduced-ferredoxins + NADH + 2 CO2 + H+  (cytosol)

72. methanethiol:[Co(I) corrinoid protein] Co-methyltransferase (rxn39963_c)
   Corrinoid + MTTL ⇌ Methylcorrinoid + H2S  (cytosol)

73. Hydrogen Sulfide Nadp Oxidoreductase (rxn31408_c)
   NADP + H2S + 3 H2O ⇌ NADPH + Sulfite + 5 H+  (cytosol)
   Genes: kko:Kkor_0726 or rpc:RPC_0660

74. Amp,Sulfite:Thioredoxin-Disulfide Oxidoreductase(Adenosine-5'-Phosphosulfate-Forming) (rxn05256_c), EC 1.8.4.10
   APS + trdrd ⇌ AMP + H+ + Sulfite + trdox  (cytosol)

75. L-homocysteine hydrogen-sulfide-lyase (rxn14246_c), EC 4.4.1.2
   Homocysteine ⇌ H+ + H2S + 2-Aminobut-2-enoate  (cytosol)

76. Teichoic acid biosynthesis (teichoicacid_rxn)
   N-Acetyl-beta-D-mannosaminyl-1,4-N-acetyl-D- glucosaminyldiphosphoundecaprenol + CDPglycerol → Teichoic acid + CMP  (cytosol)

77. Gram positive cell wall biosynthesis (GmPos_cellwall)
   0.05 Teichoic acid + 1.5 generic peptidoglycan (mass) → Cell Wall polymer  (cytosol)

78. mevalonate kinase (gtp) (rxn09615_c)
   GTP + Mevalonic acid ⇌ GDP + H+ + 5-phosphomevalonate  (cytosol)

79. Peptidoglycan synthesis (peptidoglycan_rxn)
   Undecaprenyl-diphospho-N-acetylmuramoyl-(N-acetylglucosamine)-L-alanyl-gamma-D-glutamyl-L-lysyl-D-alanyl-D-alanine + Undecaprenyl-diphospho-N-acetylmuramoyl--N-acetylglucosamine-L-ala-D-glu-meso-2-6-diaminopimeloyl-D-ala-D-ala + 4 ATP + H2O → generic peptidoglycan (mass) + Bactoprenyl diphosphate + 0.5 D-Alanine + 4 ADP + 4 Phosphate  (cytosol)

80. 4-Aminobenzoate Hydroxylase (rxn18920_c), EC 1.14.13.27
   NADH-P-OR-NOP + O2 + 2 H+ + ABEE ⇌ p-Aminophenol + NAD(P)+ + H2O + CO2  (cytosol)

81. diacylglycerol kinase (n-C16:0) (rxn34879_c), EC 2.7.1.107
   1,2-Diacyl-sn-glycerol dihexadecanoyl + ATP ⇌ ADP + 1,2-dihexadecanoyl-sn-glycerol 3-phosphate  (cytosol)

82. CDP-Diacylglycerol pyrophostatase (n-C16:0) (rxn08202_c), EC 3.6.1.26
   CDP-1,2-dihexadecanoylglycerol + H2O ⇌ CMP + H+ + 1,2-dihexadecanoyl-sn-glycerol 3-phosphate  (cytosol)

83. myristoyl-UDP-glucosyltransferase (monoglucosyl) (rxn10281_c)
   1,2-Diacyl-sn-glycerol ditetradecanoyl + UDP-glucose ⇌ UDP + Monoglucosyl-1,2 dimyristoylglycerol  (cytosol)

84. myristoyl-UDP-glucosyltransferase (diglucosyl) (rxn10272_c)
   Monoglucosyl-1,2 dimyristoylglycerol + UDP-glucose ⇌ Diglucosyl-1,2 dimyristoylglycerol + UDP  (cytosol)

85. Deoxycytidine kinase (rxn38868_c), EC 2.7.1.74
   ATP + Deoxycytidine → H+ + dCMP + dGDP  (cytosol)

86. Sodium Pump (rxn18910_c), EC 3.6.3.9, 7.2.2.l
   2 K+ [extracellular] + H2O [extracellular] + ATP [cytosol] + 3 Na+ [extracellular] ⇌ ADP [cytosol] + Phosphate [cytosol] + H+ [cytosol] + 2 K+ [cytosol] + 3 Na+ [cytosol]

87. palmitoyl-UDP-glucosyltransferase (monoglucosyl) (rxn10280_c)
   UDP-glucose + 1,2-Diacyl-sn-glycerol dihexadecanoyl ⇌ UDP + Monoglucosyl-1,2 dipalmitoylglycerol  (cytosol)

88. palmitoyl-UDP-glucosyltransferase (diglucosyl) (rxn10271_c)
   Monoglucosyl-1,2 dipalmitoylglycerol + UDP-glucose ⇌ Diglucosyl-1,2 dipalmitoylglycerol + UDP  (cytosol)

89. RNA transcription (rna_rxn)
   0.5 CTP + 0.5 UTP + 2 ATP + 0.5 GTP + H2O → RNA transcription + 2 ADP + 2 Phosphate + PPi  (cytosol)

90. DNA replication (dna_rxn)
   dATP + 0.5 dCTP + TTP + 0.5 dGTP + 4 ATP + H2O → DNA replication + 4 ADP + 4 Phosphate + PPi  (cytosol)

91. Methylenetetrahydrofolate Reductase 1 (Mthfr1) (rxn00909_c), EC 1.5.1.20, 1.7.99.5
   5-10-Methylenetetrahydrofolate + FADH2 ⇌ FAD + 5-Methyltetrahydrofolate  (cytosol)

92. nitrite oxidase (rxn14184_c)
   O2 + 2 Nitrite → 2 H+ + 2 Nitrate  (cytosol)

93. alcohol dehydrogenase [NAD(P)+] (rxn35958_c), EC 1.1.1.71
   Fenchyl alcohol + NAD + H+ ⇌ NADH + (R)-(+)-Citronellal  (cytosol)

94. Aldehyde Dehydrogenase [Nad(P)+] (rxn36479_c), EC 1.2.1.5
   (R)-(+)-Citronellal + H2O + NADP ⇌ NADPH + Decanoate  (cytosol)

95. rxn40643_c, EC 1.14.14.47
   4 O2 + 2 L-Arginine + 4 H+ + 3 Reduced-flavodoxins ⇌ 4 H2O + 2 Citrulline + 2 NO + 3 Oxidized-flavodoxins  (cytosol)

96. UTP:Sedoheptulose 7-phosphate 1-phosphotransferase (rxn01347_c), EC 2.7.1.11
   UTP + Sedoheptulose7-phosphate ⇌ UDP + H+ + Sedoheptulose 1,7-bisphosphate  (cytosol)

97. cardiolipin hydrolase (periplasm, n-C18:0) (rxn08224_c)
   cardiolipin tetraoctadecanoyl + H2O ⇌ Phosphatidylglycerol dioctadecanoyl + 1,2-dioctadecanoyl-sn-glycerol 3-phosphate  (cytosol)

98. cardiolipin synthase (periplasmic, n-C18:0) (rxn08231_c)
   2 Phosphatidylglycerol dioctadecanoyl ⇌ Glycerol + cardiolipin tetraoctadecanoyl  (cytosol)

Genes: cem:LH23_10755, setc:CFSAN001921_24510, vvm:VVMO6_03635, bcz:BCE33L3128, fbe:FF125_02600, ppe:PEPE_1768, ppe:PEPE_1047, nib:GU926_17785, kko:Kkor_0726, rpc:RPC_0660, lzh:D1B17_11000, apak:AP3564_15370, ppe:PEPE_0207, ppe:PEPE_1475, mtu:Rv0806c, ppe:PEPE_1772, ppe:PEPE_1773, ecas:ECBG_00753, tle:Tlet_0010, aft:BBF96_05200, ssah:HSISS4_00855, ppe:PEPE_0453, stn:STND_1949, sang:SAIN_1206, ppen:T256_02695, dpm:FNV33_04275, ppe:PEPE_1117, roc:HF520_02550, ppe:PEPE_0574, amyc:CU254_05605, amyc:CU254_13315, ppe:PEPE_0075, sace:GIY23_21310, rpe:RPE_1761, aace:A0U92_07850, gur:Gura_3828, tmo:TMO_0687, aar:Acear_2132, ppe:PEPE_1265, dal:Dalk_2742, kst:KSMBR1_2007, aae:aq_1630, ppe:PEPE_0204, ppe:PEPE_0205, lrs:PX52LOC_03356, ppe:PEPE_0864, ppe:PEPE_0863, lagg:B0E33_10030, mro:MROS_1678, ppe:PEPE_1776, sof:NCTC11214_02786, ppe:PEPE_1602, ppe:PEPE_0581, ppe:PEPE_0283, ppe:PEPE_0106, thl:TEH_10190, lros:LROSL1_0248, reh:H16_B1699, lcb:LCABL_24040, rhj:HZY79_12550, cbol:CGC65_22630, mzi:HWN40_09105, wsu:WS0344, cps:CPS_3631, noa:BKM31_32915, bbet:F8237_29140, fes:HER31_17020, ppe:PEPE_0862, llm:llmg_2331, ppe:PEPE_0244, ppe:PEPE_0153, psf:PSE_3210, ppe:PEPE_1269, ppe:PEPE_0516, ppe:PEPE_1442, ppe:PEPE_1770, mmw:Mmwyl1_0493, ppe:PEPE_0641, lpw:LpgJCM5343_16810, lje:BUE77_07795, cni:Calni_0967, ppe:PEPE_1072, ppe:PEPE_0517, ppe:PEPE_0513, sta:STHERM_c19760, vbs:EGM51_15505, ppe:PEPE_0405, ppe:PEPE_1172, mif:Metin_0155, ops:A8A54_06885, ppen:T256_04225, ppe:PEPE_1267, ppe:PEPE_0717